A KEGG organism pathway
Organism: Amedibacterium intestinale 9CBEGH2 (Prokaryotes > Bacteria > other Bacillota > Amedibacterium)
Projected from a reference pathway through KEGG orthologs, so not all of it need apply to this organism.

Reaction sequence 1:
(1) GTP => 2,5-Diamino-6-(5-phospho-D-ribosylamino)pyrimidin-4(3H)-one. GTP + 4 H2O <=> Formate + 2,5-Diamino-6-(5-phospho-D-ribosylamino)pyrimidin-4(3H)-one + 2 Orthophosphate (R00425, EC 3.5.4.25). Catalysed by 3,4-dihydroxy 2-butanone 4-phosphate synthase / GTP cyclohydrolase II: ribA (A9CBEGH2_18730).
(2) 2,5-Diamino-6-(5-phospho-D-ribosylamino)pyrimidin-4(3H)-one => 5-Amino-6-(5'-phosphoribosylamino)uracil. 2,5-Diamino-6-(5-phospho-D-ribosylamino)pyrimidin-4(3H)-one + H2O <=> 5-Amino-6-(5'-phosphoribosylamino)uracil + Ammonia (R03459, EC 3.5.4.26). Catalysed by diaminohydroxyphosphoribosylaminopyrimidine deaminase / 5-amino-6-(5-phosphoribosylamino)uracil reductase: ribD (A9CBEGH2_18710).
(3) 5-Amino-6-(5'-phosphoribosylamino)uracil => 5-Amino-6-(5'-phospho-D-ribitylamino)uracil. 5-Amino-6-(5'-phospho-D-ribitylamino)uracil + NADP+ <=> 5-Amino-6-(5'-phosphoribosylamino)uracil + NADPH + H+ (R03458, EC 1.1.1.193). Catalysed by diaminohydroxyphosphoribosylaminopyrimidine deaminase / 5-amino-6-(5-phosphoribosylamino)uracil reductase: ribD.
(4) 5-Amino-6-(5'-phospho-D-ribitylamino)uracil => 5-Amino-6-(1-D-ribitylamino)uracil. 5-Amino-6-(5'-phospho-D-ribitylamino)uracil + H2O <=> 5-Amino-6-(1-D-ribitylamino)uracil + Orthophosphate (R07280, EC 3.1.3.104). Catalysed by 5-amino-6-(5-phospho-D-ribitylamino)uracil phosphatase: A9CBEGH2_13160.
(5) New starting compound: D-Ribulose 5-phosphate => L-3,4-Dihydroxybutan-2-one 4-phosphate. D-Ribulose 5-phosphate <=> L-3,4-Dihydroxybutan-2-one 4-phosphate + Formate (R07281, EC 4.1.99.12). Catalysed by 3,4-dihydroxy 2-butanone 4-phosphate synthase / GTP cyclohydrolase II: ribA.
(6) 5-Amino-6-(1-D-ribitylamino)uracil + L-3,4-Dihydroxybutan-2-one 4-phosphate => 6,7-Dimethyl-8-(D-ribityl)lumazine. 5-Amino-6-(1-D-ribitylamino)uracil + L-3,4-Dihydroxybutan-2-one 4-phosphate <=> 6,7-Dimethyl-8-(D-ribityl)lumazine + 2 H2O + Orthophosphate (R04457, EC 2.5.1.78). Catalysed by 6,7-dimethyl-8-ribityllumazine synthase: ribH (A9CBEGH2_18740).
(7) 6,7-Dimethyl-8-(D-ribityl)lumazine => Riboflavin. 2 6,7-Dimethyl-8-(D-ribityl)lumazine <=> Riboflavin + 5-Amino-6-(1-D-ribitylamino)uracil (R00066, EC 2.5.1.9). Catalysed by riboflavin synthase: ribC (A9CBEGH2_18720).
(8) Riboflavin => FMN. ATP + Riboflavin <=> ADP + FMN (R00549, EC 2.7.1.26). Catalysed by riboflavin kinase / FMN adenylyltransferase: ribF (A9CBEGH2_06860).
(9) FMN => FAD. ATP + FMN <=> Diphosphate + FAD (R00161, EC 2.7.7.2). Catalysed by riboflavin kinase / FMN adenylyltransferase: ribF.

Reaction sequence 2:
(1) Pantothenate => D-4'-Phosphopantothenate. ATP + Pantothenate <=> ADP + D-4'-Phosphopantothenate (R03018, EC 2.7.1.33). Catalysed by type III pantothenate kinase: coaX (A9CBEGH2_01130).
(2) D-4'-Phosphopantothenate => (R)-4'-Phosphopantothenoyl-L-cysteine. CTP + D-4'-Phosphopantothenate + L-Cysteine <=> CMP + Diphosphate + (R)-4'-Phosphopantothenoyl-L-cysteine (R04231, EC 6.3.2.5). Catalysed by phosphopantothenoylcysteine decarboxylase / phosphopantothenate---cysteine ligase: coaBC (A9CBEGH2_01140).
(3) (R)-4'-Phosphopantothenoyl-L-cysteine => Pantetheine 4'-phosphate. (R)-4'-Phosphopantothenoyl-L-cysteine <=> Pantetheine 4'-phosphate + CO2 (R03269, EC 4.1.1.36). Catalysed by phosphopantothenoylcysteine decarboxylase / phosphopantothenate---cysteine ligase: coaBC.
(4) Pantetheine 4'-phosphate => Dephospho-CoA. ATP + Pantetheine 4'-phosphate <=> Diphosphate + Dephospho-CoA (R03035, EC 2.7.7.3). Catalysed by pantetheine-phosphate adenylyltransferase: coaD (A9CBEGH2_09660).
(5) Dephospho-CoA => CoA. ATP + Dephospho-CoA <=> ADP + CoA (R00130, EC 2.7.1.24). Catalysed by dephospho-CoA kinase: coaE (A9CBEGH2_04030).

Reaction sequence 3:
(1) Tetrahydrofolate => 5,10-Methylenetetrahydrofolate. 5,10-Methylenetetrahydrofolate + Glycine + H2O <=> Tetrahydrofolate + L-Serine (R00945, EC 2.1.2.1). Catalysed by glycine hydroxymethyltransferase: glyA (A9CBEGH2_18160).
(2) 5,10-Methylenetetrahydrofolate <=> 5,10-Methenyltetrahydrofolate. 5,10-Methylenetetrahydrofolate + NADP+ <=> 5,10-Methenyltetrahydrofolate + NADPH (R01220, EC 1.5.1.5). Catalysed by methylenetetrahydrofolate dehydrogenase (NADP+) / methenyltetrahydrofolate cyclohydrolase: folD (A9CBEGH2_21350).
(3) 5,10-Methenyltetrahydrofolate <=> 10-Formyltetrahydrofolate. 5,10-Methenyltetrahydrofolate + H2O <=> 10-Formyltetrahydrofolate + H+ (R01655, EC 3.5.4.9). Catalysed by methylenetetrahydrofolate dehydrogenase (NADP+) / methenyltetrahydrofolate cyclohydrolase: folD.
(4) 10-Formyltetrahydrofolate => Tetrahydrofolate. Tetrahydrofolate + Formate + ATP <=> ADP + Orthophosphate + 10-Formyltetrahydrofolate (R00943, EC 6.3.4.3). Catalysed by formate--tetrahydrofolate ligase: fhs (A9CBEGH2_17740).

Reaction sequence 4:
(1) L-Glutamine => Carbamoyl phosphate. 2 ATP + L-Glutamine + HCO3- + H2O <=> 2 ADP + Orthophosphate + L-Glutamate + Carbamoyl phosphate (R00575, EC 6.3.5.5). Catalysed by carbamoyl-phosphate synthase large subunit: carB (A9CBEGH2_10710); carbamoyl-phosphate synthase small subunit: carA (A9CBEGH2_10720).
(2) Carbamoyl phosphate => N-Carbamoyl-L-aspartate. Carbamoyl phosphate + L-Aspartate <=> Orthophosphate + N-Carbamoyl-L-aspartate (R01397, EC 2.1.3.2). Catalysed by aspartate carbamoyltransferase catalytic subunit: pyrB (A9CBEGH2_10780).
(3) N-Carbamoyl-L-aspartate => (S)-Dihydroorotate. (S)-Dihydroorotate + H2O <=> N-Carbamoyl-L-aspartate (R01993, EC 3.5.2.3). Catalysed by dihydroorotase: pyrC (A9CBEGH2_10770).
(4) (S)-Dihydroorotate => Orotate. (S)-Dihydroorotate + NAD+ <=> Orotate + H+ + NADH (R01869, EC 1.3.1.14). Catalysed by dihydroorotate dehydrogenase electron transfer subunit: pyrK (A9CBEGH2_10760); dihydroorotate dehydrogenase (NAD+) catalytic subunit: pyrD (A9CBEGH2_10750).
(5) Orotate + 5-Phospho-alpha-D-ribose 1-diphosphate => Orotidine 5'-phosphate. Orotidine 5'-phosphate + Diphosphate <=> Orotate + 5-Phospho-alpha-D-ribose 1-diphosphate (R01870, EC 2.4.2.10). Catalysed by orotate phosphoribosyltransferase: pyrE (A9CBEGH2_10730).
(6) Orotidine 5'-phosphate => UMP. Orotidine 5'-phosphate <=> UMP + CO2 (R00965, EC 4.1.1.23). Catalysed by orotidine-5'-phosphate decarboxylase: pyrF (A9CBEGH2_10740).

Reaction sequence 5 (genes listed for only part of it):
(1) L-Glutamate => L-Glutamyl-tRNA(Glu). tRNA(Glu) + L-Glutamate + ATP <=> L-Glutamyl-tRNA(Glu) + Diphosphate + AMP (R05578, EC 6.1.1.17, 6.1.1.24). Catalysed by glutamyl-tRNA synthetase: gltX (A9CBEGH2_12910).
(2) L-Glutamyl-tRNA(Glu) => (S)-4-Amino-5-oxopentanoate. L-Glutamyl-tRNA(Glu) + NADPH + H+ <=> (S)-4-Amino-5-oxopentanoate + tRNA(Glu) + NADP+ (R04109, EC 1.2.1.70). Catalysed by glutamyl-tRNA reductase: hemA (A9CBEGH2_02480).
(3) (S)-4-Amino-5-oxopentanoate => 5-Aminolevulinate. 5-Aminolevulinate <=> (S)-4-Amino-5-oxopentanoate (R02272, EC 5.4.3.8). Catalysed by glutamate-1-semialdehyde 2,1-aminomutase: hemL (A9CBEGH2_02510).
(4) 5-Aminolevulinate => Porphobilinogen. 2 5-Aminolevulinate <=> Porphobilinogen + 2 H2O (R00036, EC 4.2.1.24). Catalysed by porphobilinogen synthase: hemB (A9CBEGH2_02500).
(5) Porphobilinogen => Hydroxymethylbilane. Reaction R00084. No gene is listed for this step.
(6) Hydroxymethylbilane => Uroporphyrinogen III. Hydroxymethylbilane <=> Uroporphyrinogen III + H2O (R03165, EC 4.2.1.75). Catalysed by uroporphyrinogen III methyltransferase / synthase: A9CBEGH2_02490.
(7) Uroporphyrinogen III => Coproporphyrinogen III. Reaction R03197. No gene is listed for this step.
(8) Coproporphyrinogen III => Protoporphyrinogen IX. Reaction R03220 or R06895. No gene is listed for this step.
(9) Protoporphyrinogen IX => Protoporphyrin. Reaction R03222 or R09489 or R12605. No gene is listed for this step.
(10) Protoporphyrin => Heme. Reaction R00310. No gene is listed for this step.

Reaction sequence 6 (genes listed for only part of it):
(1) IMP => N6-(1,2-Dicarboxyethyl)-AMP. GTP + IMP + L-Aspartate <=> GDP + Orthophosphate + N6-(1,2-Dicarboxyethyl)-AMP (R01135, EC 6.3.4.4). Catalysed by adenylosuccinate synthase: purA (A9CBEGH2_06550).
(2) N6-(1,2-Dicarboxyethyl)-AMP => AMP. N6-(1,2-Dicarboxyethyl)-AMP <=> Fumarate + AMP (R01083, EC 4.3.2.2). Catalysed by adenylosuccinate lyase: A9CBEGH2_06520.
(3) AMP => ADP. ATP + AMP <=> 2 ADP (R00127, EC 2.7.4.3). Catalysed by adenylate kinase: adk (A9CBEGH2_22760).
(4) ADP => ATP. Reaction R00331. No gene is listed for this step.

Further reactions:
* Uroporphyrinogen III => Precorrin 2. 2 S-Adenosyl-L-methionine + Uroporphyrinogen III <=> 2 S-Adenosyl-L-homocysteine + Precorrin 2 (R03194, EC 2.1.1.107). Catalysed by uroporphyrinogen III methyltransferase / synthase: A9CBEGH2_02490.
* Hydrogenobyrinate a,c diamide => Cob(II)yrinate a,c diamide. Hydrogenobyrinate a,c diamide + Cobalt ion + ATP + H2O <=> Cob(II)yrinate a,c diamide + Orthophosphate + ADP + H+ (R05227, EC 6.6.1.2). Catalysed by cobaltochelatase CobS: A9CBEGH2_07730.
* Adenylyl-[sulfur-carrier protein] => Thiocarboxy-[sulfur-carrier protein]. [Enzyme]-S-sulfanylcysteine + Adenylyl-[sulfur-carrier protein] + Reduced acceptor <=> AMP + Thiocarboxy-[sulfur-carrier protein] + [Enzyme]-cysteine + Acceptor (R07461, EC 2.8.1.4). Catalysed by tRNA uracil 4-sulfurtransferase: thiI (A9CBEGH2_08980).
* 4-Amino-2-methyl-5-(phosphooxymethyl)pyrimidine => 4-Amino-5-hydroxymethyl-2-methylpyrimidine diphosphate. ATP + 4-Amino-2-methyl-5-(phosphooxymethyl)pyrimidine <=> ADP + 4-Amino-5-hydroxymethyl-2-methylpyrimidine diphosphate (R04509, EC 2.7.4.7). Catalysed by hydroxymethylpyrimidine/phosphomethylpyrimidine kinase: thiK (A9CBEGH2_07310).
* 4-Amino-5-hydroxymethyl-2-methylpyrimidine diphosphate + 2-(2-Carboxy-4-methylthiazol-5-yl)ethyl phosphate => Thiamin monophosphate. 4-Amino-5-hydroxymethyl-2-methylpyrimidine diphosphate + 2-(2-Carboxy-4-methylthiazol-5-yl)ethyl phosphate <=> Thiamin monophosphate + Diphosphate + CO2 (R10712, EC 2.5.1.3). Catalysed by thiamine-phosphate pyrophosphorylase: thiE (A9CBEGH2_07330).
* 4-Hydroxy-3-polyprenylbenzoate => 2-Polyprenylphenol. 2-Polyprenylphenol + CO2 <=> 4-Hydroxy-3-polyprenylbenzoate (R04985, EC 4.1.1.98). Catalysed by flavin prenyltransferase: A9CBEGH2_15520.
* Cob(II)yrinate a,c diamide => Adenosyl cobyrinate a,c diamide. 2 ATP + 2 Cob(II)yrinate a,c diamide + [Reduced NADPH---hemoprotein reductase] <=> 2 Triphosphate + 2 Adenosyl cobyrinate a,c diamide + [Oxidized NADPH---hemoprotein reductase] (R12184, EC 2.5.1.17). Catalysed by cob(I)alamin adenosyltransferase: A9CBEGH2_18330.
* Nicotinate D-ribonucleotide => Deamino-NAD+. ATP + Nicotinate D-ribonucleotide <=> Diphosphate + Deamino-NAD+ (R03005, EC 2.7.7.18). Catalysed by nicotinate-nucleotide adenylyltransferase: nadD (A9CBEGH2_09300).
* Deamino-NAD+ => NAD+. ATP + Deamino-NAD+ + L-Glutamine + H2O <=> AMP + Diphosphate + NAD+ + L-Glutamate (R00257, EC 6.3.5.1). Catalysed by NAD+ synthase (glutamine-hydrolysing): nadE (A9CBEGH2_17480).
* D-Fructose 6-phosphate => D-Mannose 6-phosphate. D-Mannose 6-phosphate <=> D-Fructose 6-phosphate (R00772, EC 5.3.1.8). Catalysed by mannose-6-phosphate isomerase: A9CBEGH2_06050, A9CBEGH2_12630, pmi (A9CBEGH2_12790).
* Dihydropteroate => Dihydrofolate. ATP + Dihydropteroate + L-Glutamate <=> ADP + Orthophosphate + Dihydrofolate (R02237, EC 6.3.2.12, 6.3.2.17). Catalysed by dihydrofolate synthase / folylpolyglutamate synthase: folC (A9CBEGH2_19730).
* Dihydrofolate <=> Tetrahydrofolate. Tetrahydrofolate + NAD+ <=> Dihydrofolate + NADH + H+ (R00936, EC 1.5.1.3). Catalysed by dihydrofolate reductase: folA (A9CBEGH2_11970).
* Dihydrofolate <=> Tetrahydrofolate. Tetrahydrofolate + NADP+ <=> Dihydrofolate + NADPH + H+ (R00939, EC 1.5.1.3). Catalysed by dihydrofolate reductase: folA.
* UDP-glucose => UDP-glucuronate. UDP-glucose + H2O + 2 NAD+ <=> UDP-glucuronate + 2 NADH + 2 H+ (R00286, EC 1.1.1.22). Catalysed by UDPglucose 6-dehydrogenase: ugd (A9CBEGH2_21850).
* Thiamine => Thiamin diphosphate. ATP + Thiamine <=> AMP + Thiamin diphosphate (R00619, EC 2.7.6.2). Catalysed by thiamine pyrophosphokinase: A9CBEGH2_11420.
* GTP => (8S)-3',8-Cyclo-7,8-dihydroguanosine 5'-triphosphate. GTP + S-Adenosyl-L-methionine + Reduced acceptor <=> (8S)-3',8-Cyclo-7,8-dihydroguanosine 5'-triphosphate + 5'-Deoxyadenosine + L-Methionine + Acceptor (R09394, EC 4.1.99.22). Catalysed by GTP 3',8-cyclase: moaA (A9CBEGH2_15180).
* (8S)-3',8-Cyclo-7,8-dihydroguanosine 5'-triphosphate => Precursor Z. (8S)-3',8-Cyclo-7,8-dihydroguanosine 5'-triphosphate + H2O <=> Precursor Z + Diphosphate (R11372, EC 4.6.1.17). Catalysed by cyclic pyranopterin monophosphate synthase: moaC (A9CBEGH2_15190).
* Molybdopterin => Adenylated molybdopterin. ATP + Molybdopterin <=> Diphosphate + Adenylated molybdopterin (R09726, EC 2.7.7.75). Catalysed by molybdopterin adenylyltransferase: A9CBEGH2_15160.
* 3-Aminopropanal => beta-Alanine. 3-Aminopropanal + NAD+ + H2O <=> beta-Alanine + NADH + H+ (R00904, EC 1.2.1.3). Catalysed by aldehyde dehydrogenase (NAD+): A9CBEGH2_11240.
* UMP <=> UDP. ATP + UMP <=> ADP + UDP (R00158, EC 2.7.4.22). Catalysed by uridylate kinase: pyrH (A9CBEGH2_08760).
* 4-Methyl-5-(2-phosphooxyethyl)thiazole + 4-Amino-5-hydroxymethyl-2-methylpyrimidine diphosphate => Thiamin monophosphate. 4-Amino-5-hydroxymethyl-2-methylpyrimidine diphosphate + 4-Methyl-5-(2-phosphooxyethyl)thiazole <=> Diphosphate + Thiamin monophosphate (R03223, EC 2.5.1.3). Catalysed by thiamine-phosphate pyrophosphorylase: thiE.
* NAD+ => NADP+. ATP + NAD+ <=> ADP + NADP+ (R00104, EC 2.7.1.23). Catalysed by NAD+ kinase: nadK1 (A9CBEGH2_19210).
* Dihydrofolate <=> Folate. Dihydrofolate + NAD+ <=> Folate + NADH + H+ (R02235, EC 1.5.1.3). Catalysed by dihydrofolate reductase: folA.
* Folate => Tetrahydrofolate. Tetrahydrofolate + 2 NAD+ <=> Folate + 2 NADH + 2 H+ (R00937, EC 1.5.1.3). Catalysed by dihydrofolate reductase: folA.
* Tetrahydrofolate <=> THF-L-glutamate. ATP + Tetrahydrofolate + L-Glutamate <=> ADP + Orthophosphate + THF-L-glutamate (R00942, EC 6.3.2.17). Catalysed by dihydrofolate synthase / folylpolyglutamate synthase: folC.
* Folate => Tetrahydrofolate. Tetrahydrofolate + 2 NADP+ <=> Folate + 2 NADPH + 2 H+ (R00940, EC 1.5.1.3). Catalysed by dihydrofolate reductase: folA.
* Dihydrofolate <=> Folate. Dihydrofolate + NADP+ <=> Folate + NADPH + H+ (R02236, EC 1.5.1.3). Catalysed by dihydrofolate reductase: folA.
* UDP-glucuronate <=> UDP-D-galacturonate (R01385, EC 5.1.3.6). Catalysed by UDP-glucuronate 4-epimerase: A9CBEGH2_21840.
* Thiamine => 5-(2-Hydroxyethyl)-4-methylthiazole + 4-Amino-5-hydroxymethyl-2-methylpyrimidine. Thiamine + H2O <=> 4-Amino-5-hydroxymethyl-2-methylpyrimidine + 5-(2-Hydroxyethyl)-4-methylthiazole + H+ (R02133, EC 3.5.99.2). Catalysed by thiaminase (transcriptional activator TenA): A9CBEGH2_07300.
* 4-Amino-5-hydroxymethyl-2-methylpyrimidine => 4-Amino-2-methyl-5-(phosphooxymethyl)pyrimidine. ATP + 4-Amino-5-hydroxymethyl-2-methylpyrimidine <=> ADP + 4-Amino-2-methyl-5-(phosphooxymethyl)pyrimidine (R03471, EC 2.7.1.49). Catalysed by hydroxymethylpyrimidine/phosphomethylpyrimidine kinase: thiK.
* 5-(2-Hydroxyethyl)-4-methylthiazole => 4-Methyl-5-(2-phosphooxyethyl)thiazole. ATP + 5-(2-Hydroxyethyl)-4-methylthiazole <=> ADP + 4-Methyl-5-(2-phosphooxyethyl)thiazole (R04448, EC 2.7.1.50). Catalysed by hydroxyethylthiazole kinase: thiM (A9CBEGH2_07340).
* L-Methionine => S-Adenosyl-L-methionine. Orthophosphate + Diphosphate + S-Adenosyl-L-methionine <=> ATP + L-Methionine + H2O (R00177, EC 2.5.1.6). Catalysed by S-adenosylmethionine synthetase: A9CBEGH2_04770, metK (A9CBEGH2_18600).
* Nicotinate => Nicotinate D-ribonucleotide. Nicotinate D-ribonucleotide + Diphosphate + ADP + Orthophosphate <=> Nicotinate + 5-Phospho-alpha-D-ribose 1-diphosphate + ATP + H2O + H+ (R01724, EC 6.3.4.21). Catalysed by nicotinate phosphoribosyltransferase: A9CBEGH2_03710.
* Cob(I)alamin => Cobamide coenzyme. ATP + Cob(I)alamin <=> Triphosphate + Cobamide coenzyme (R01492, EC 2.5.1.17). Catalysed by cob(I)alamin adenosyltransferase: A9CBEGH2_18330.
* L-Cysteine => [Enzyme]-S-sulfanylcysteine. [Enzyme]-cysteine + L-Cysteine <=> [Enzyme]-S-sulfanylcysteine + L-Alanine (R07460, EC 2.8.1.7). Catalysed by cysteine desulfurase: A9CBEGH2_08990.
* 7,8-Dihydrobiopterin => Tetrahydrobiopterin. Tetrahydrobiopterin + NADP+ <=> 7,8-Dihydrobiopterin + NADPH + H+ (R11765, EC 1.5.1.3). Catalysed by dihydrofolate reductase: folA.
* THF-polyglutamate <=> THF-polyglutamate. ATP + THF-polyglutamate(n) + L-Glutamate <=> ADP + Orthophosphate + THF-polyglutamate(n+1) (R04241, EC 6.3.2.17). Catalysed by dihydrofolate synthase / folylpolyglutamate synthase: folC.

Name of this pathway: Biosynthesis of cofactors - Amedibacterium intestinale 9CBEGH2
KEGG pathway absi01240
Class: Pathway map

Modules complete in this genome:
* Riboflavin biosynthesis, plants and bacteria, GTP => riboflavin/FMN/FAD (M00125)
* C1-unit interconversion, prokaryotes (M00140)
* Coenzyme A biosynthesis, pantothenate => CoA (M00120)
